Pentose phosphate pathway in an organism or community that the file does not name
Subsystem of 793 (emmaatlls/git_repository_emma), a genome-scale metabolic model of an organism or community that the file does not name. It holds 12 reactions and 13 genes.
The model file names no subsystems; reactions are grouped by the subsystem or pathway that their identifiers have in BiGG, VMH, KEGG or MetaCyc, so a group may be only a fragment of its pathway.

- D-Glucose 6-phosphate + NADP+ <-> 6-phospho-D-glucono-1,5-lactone + H+ + NADPH in the cytosol. Glucose 6-phosphate dehydrogenase (EC 1.1.1.363, 1.1.1.49), encoded by COIDJP_00260 or COIDJP_02580.
- 6-phospho-D-glucono-1,5-lactone + H2O -> 6-Phospho-D-gluconate + H+ in the cytosol. 6-phosphogluconolactonase (EC 3.1.1.31), encoded by COIDJP_00261 or COIDJP_01968.
- 6-Phospho-D-gluconate -> 2-Dehydro-3-deoxy-D-gluconate 6-phosphate + H2O in the cytosol. 6-phosphogluconate dehydratase (EC 4.2.1.12), encoded by COIDJP_00248.
- 2-Dehydro-3-deoxy-D-gluconate 6-phosphate -> Glyceraldehyde 3-phosphate + Pyruvate in the cytosol. 2-dehydro-3-deoxy-phosphogluconate aldolase (EC 4.1.2.14, 4.1.2.55), encoded by COIDJP_00262.
- Glyceraldehyde 3-phosphate + Sedoheptulose 7-phosphate <-> D-Erythrose 4-phosphate + D-Fructose 6-phosphate in the cytosol. Transaldolase (EC 2.2.1.2), encoded by COIDJP_00921.
- D-Erythrose 4-phosphate + D-Xylulose 5-phosphate <-> D-Fructose 6-phosphate + Glyceraldehyde 3-phosphate in the cytosol. Transketolase (EC 2.2.1.1), encoded by COIDJP_05762.
- Alpha-D-Ribose 5-phosphate + D-Xylulose 5-phosphate <-> Glyceraldehyde 3-phosphate + Sedoheptulose 7-phosphate in the cytosol. Transketolase (EC 2.2.1.1), encoded by COIDJP_05762.
- 6-Phospho-D-gluconate + NADP+ -> CO2 + NADPH + D-Ribulose 5-phosphate in the cytosol. Phosphogluconate dehydrogenase (EC 1.1.1.351, 1.1.1.44), encoded by COIDJP_02271 or COIDJP_02581.
- D-Ribulose 5-phosphate <-> D-Xylulose 5-phosphate in the cytosol. Ribulose 5-phosphate 3-epimerase (EC 5.1.3.1), encoded by COIDJP_05907.
- Alpha-D-Ribose 5-phosphate <-> D-Ribulose 5-phosphate in the cytosol. Ribose-5-phosphate isomerase (EC 5.3.1.6), encoded by COIDJP_05639.
- D-Glucose 6-phosphate <-> Beta D glucose 6 phosphate in the cytosol. Glucose 6 phosphate isomerase (EC 5.1.3.15, 5.3.1.9), encoded by COIDJP_06231.
- Beta D glucose 6 phosphate + NADP+ -> 6-phospho-D-glucono-1,5-lactone + H+ + NADPH in the cytosol. Beta-D-Glucose-6-phosphate NADP+ 1-oxoreductase (EC 1.1.1.363, 1.1.1.49), encoded by COIDJP_00260 or COIDJP_02580.